Sphingomonas_sp._SKA58_SEED_model (yw595/SEED): Exchange and demand reactions
Organism: Sphingomonas sp. SKA58
83 reactions.

Boundary reactions, extracellular, both ways: Thiamine phosphate; L-Methionine S-oxide; Urea; Uridine; Deoxyinosine; Na+_Na; met-L-ala-L; meso-2,6-Diaminopimelate; Thymidine; Deoxycytidine; Choline; Ca2+; Vitamin B12r; H2O; ala-L-glu-L; D-Glucose; Deoxyuridine; gly-asp-L; Gly-Cys; Fumarate; Glucuronate; gly-pro-L; L-Methionine; Sulfate; Succinate; Cytidine; L-Glutamate; Gly-Phe; Vitamin B12; L-Aspartate; Phosphate; Gly-Tyr; Nitrite; NH3; L-Lysine; D-Methionine; Fe2+; Mn2+; Gly-Met; Mg_Mg; PPi; ala-L-Thr-L; H+; Zn2+; (R)-3-Hydroxybutanoate; Gly-Leu; Co2+; Gly-Gln; Xylose; Deoxyadenosine; L-Proline; Ala-Leu; O2; Cu2+; Glycine; Cd2+; Cadaverine; Molybdate; Cbl; Hg2+; CO2; L-alanylglycine; K+; L-methionine R-oxide; Ala-His; D-Galacturonate; Spermidine; Cl-; GLCN; ala-L-asp-L; Adenosine; gly-glu-L; Deoxyguanosine; L-Malate; gly-asn-L; fe3; Nitrate; Inosine; Pb; Cys-Gly; Ala-Gln; L-Rhamnose.

Boundary reactions, cytosol, both ways: Biomass.